AGORA2 Enterococcus faecalis T8: Propanoate metabolism
Organism: Enterococcus faecalis T8
9 reactions and 15 genes.

1. 2-Hydroxybutyrate:NAD+ Oxidoreductase (2HBO), EC 1.1.1.27
   2-Hydroxybutyrate + NAD+ <-> 2-Oxobutanoate + H+ + NADH  (cytosol)
   Genes: WP_002356251.1 or EFYG_RS18875 or EFYG_RS15420 or WP_002358635.1

2. 2-Oxobutanoate formate lyase (OBTFL), EC 2.3.1.54
   2-Oxobutanoate + CoA -> Formate + Propanoyl-CoA  (cytosol)
   Genes: EFYG_RS08870

3. Phosphate acetyltransferase (PTA2), EC 2.3.1.8
   phosphate + Propanoyl-CoA -> CoA + Propanoyl phosphate  (cytosol)
   Genes: WP_002355836.1 or EFYG_RS14000

4. Propionate kinase (PPAKr), EC 2.7.2.1
   ADP + Propanoyl phosphate <-> ATP + Propionate  (cytosol)
   Genes: WP_002357064.1 or EFYG_RS10435

5. S 2 Methyl 3 oxopropanoyl CoA pyruvate carboxyltransferase (PYRCT)
   (S)-methylmalonyl-CoA(5-) + Pyruvate <-> Oxaloacetate + Propanoyl-CoA  (cytosol)
   Genes: WP_002357411.1 or EFYG_RS09370

6. Malonyl CoA pyruvate carboxytransferase (MALCOAPYRCT)
   Malonyl-CoA + Pyruvate <-> Acetyl-CoA + Oxaloacetate  (cytosol)
   Genes: WP_002357411.1 or EFYG_RS09370

7. Acetoacetyl Coenzyme A:Acetate Coa-Transferase (AACOAT), EC 6.2.1.16
   Acetoacetate + ATP + CoA -> Acetoacetyl-CoA + AMP + Diphosphate  (cytosol)
   Genes: EFYG_RS05130 and unknown gene

8. ATP:branched-chain-fatty-acid 1-phosphotransferase (BFAPT)
   ATP + H+ + Isobutyrate, 2-Methylpropanoate <-> 2-Methylpropanoyl phosphate + ADP  (cytosol)
   Genes: WP_002385384.1

9. 3-Oxopropanoate:NADP+ oxidoreductase (decarboxylating, CoA-acetylating) (MMSAD5)
   CoA + 3-oxopropanoate + NADP+ <-> H+ + Malonyl-CoA + NADPH  (cytosol)
   Genes: WP_002377801.1 or EFYG_RS07155